# Cardiolipin Biosynthesis CL(i-13:0/i-21:0/18:2(9Z,11Z)/i-12:0) (SMP0059843, PW060787)

Organism: Homo sapiens
Category: Disease

## Description
Cardiolipin (CL) is an important component of the inner mitochondrial membrane where it constitutes about 20% of the total lipid composition. It is essential for the optimal function of numerous enzymes that are involved in mitochondrial energy metabolism. (Wikipedia) Cardiolipin biosynthesis occurs mainly in the mitochondria, but there also exists an alternative synthesis route for CDP-diacylglycerol that takes place in the endoplasmic reticulum. This second route may supplement this pathway. All membrane-localized enzymes are coloured dark green in the image. First, dihydroxyacetone phosphate (or glycerone phosphate) from glycolysis is used by the cytosolic enzyme glycerol-3-phosphate dehydrogenase [NAD(+)] to synthesize sn-glycerol 3-phosphate. Second, the mitochondrial outer membrane enzyme glycerol-3-phosphate acyltransferase esterifies an acyl-group to the sn-1 position of sn-glycerol 3-phosphate to form 1-acyl-sn-glycerol 3-phosphate (lysophosphatidic acid or LPA). Third, the enzyme 1-acyl-sn-glycerol-3-phosphate acyltransferase converts LPA into phosphatidic acid (PA or 1,2-diacyl-sn-glycerol 3-phosphate) by esterifying an acyl-group to the sn-2 position of the glycerol backbone. PA is then transferred to the inner mitochondrial membrane to continue cardiolipin synthesis. Fourth, magnesium-dependent phosphatidate cytidylyltransferase catalyzes the conversion of PA into CDP-diacylglycerol. Fifth, CDP-diacylglycerol--glycerol-3-phosphate 3-phosphatidyltransferase synthesizes phosphatidylglycerophosphate (PGP). Sixth, phosphatidylglycerophosphatase and protein-tyrosine phosphatase dephosphorylates PGP to form phosphatidylglycerol (PG). Last, cardiolipin synthase catalyzes the synthesis of cardiolipin by transferring a phosphatidyl group from a second CDP-diacylglycerol to PG. It requires a divalent metal cation cofactor. Newly synthesized cardiolipins undergo remodeling, a process carried out by the enzyme tafazzin. A mutated tafazzin gene disrupts this post-synthetic remodeling and causes Barth syndrome (BTHS), an X-linked human disease (PMID: 16973164). BTHS patients seem to lack acyl specificity and consequently, many potential cardiolipin species can exist (PMID: 16226238).

## Proteins
Phosphatidate cytidylyltransferase 2 (CDS2, O95674); Cardiolipin synthase (CRLS1, Q9UJA2); CDP-diacylglycerol--glycerol-3-phosphate 3-phosphatidyltransferase, mitochondrial (PGS1, Q32NB8); Glycerol-3-phosphate acyltransferase 1, mitochondrial (GPAM, Q9HCL2); Glycerol-3-phosphate dehydrogenase [NAD(+)], cytoplasmic (GPD1, P21695); Phosphatidylglycerophosphatase and protein-tyrosine phosphatase 1 (PTPMT1, Q8WUK0); 1-acyl-sn-glycerol-3-phosphate acyltransferase epsilon (AGPAT5, Q9NUQ2)

## Metabolites
CDP-DG(18:2(9Z,11Z)/i-12:0); CDP-DG(i-13:0/i-21:0); CL(i-13:0/i-21:0/18:2(9Z,11Z)/i-12:0); Coenzyme A; Cytidine monophosphate; Cytidine triphosphate; Dihydroxyacetone phosphate; Glycerol 3-phosphate; Hydrogen Ion; Isoheneicosanoyl-CoA; Isotridecanoyl-CoA; LPA(i-13:0/0:0); NAD; NADH; PA(i-13:0/i-21:0); PG(i-13:0/i-21:0); PGP(i-13:0/i-21:0); Phosphate; Pyrophosphate; Water

## Steps
1. NADH + Dihydroxyacetone phosphate + Hydrogen Ion => NAD + Glycerol 3-phosphate; catalyst: Glycerol-3-phosphate dehydrogenase [NAD(+)], cytoplasmic (GPD1)
2. Isotridecanoyl-CoA + Glycerol 3-phosphate => Coenzyme A + LPA(i-13:0/0:0); catalyst: Glycerol-3-phosphate acyltransferase 1, mitochondrial (GPAM)
3. LPA(i-13:0/0:0) + Isoheneicosanoyl-CoA => Coenzyme A + PA(i-13:0/i-21:0); catalyst: 1-acyl-sn-glycerol-3-phosphate acyltransferase epsilon (AGPAT5)
4. Cytidine triphosphate + PA(i-13:0/i-21:0) => CDP-DG(i-13:0/i-21:0) + Pyrophosphate; catalyst: Phosphatidate cytidylyltransferase 2 (CDS2); EC 2.7.7.41
5. CDP-DG(i-13:0/i-21:0) + Glycerol 3-phosphate => Cytidine monophosphate + PGP(i-13:0/i-21:0); catalyst: CDP-diacylglycerol--glycerol-3-phosphate 3-phosphatidyltransferase, mitochondrial (PGS1); EC 2.7.8.5
6. PGP(i-13:0/i-21:0) + Water => PG(i-13:0/i-21:0) + Phosphate; catalyst: Phosphatidylglycerophosphatase and protein-tyrosine phosphatase 1 (PTPMT1)
7. CDP-DG(18:2(9Z,11Z)/i-12:0) + PG(i-13:0/i-21:0) => Cytidine monophosphate + CL(i-13:0/i-21:0/18:2(9Z,11Z)/i-12:0); catalyst: Cardiolipin synthase (CRLS1)

## Linked pathways
Glycolysis via Dihydroxyacetone phosphate

## References
PMID 16678169, PMID 21173190, PMID 22409430, PMID 18238778, PMID 16460752, PMID 24549054, PMID 7772607, PMID 14702039, PMID 17974005